One subsystem of BiGGr 562_29033, a genome-scale metabolic model of Escherichia coli (genome 562.29033): 54 reactions and 34 genes.
The model file names no subsystems; reactions are grouped by the subsystem or pathway that their identifiers have in BiGG, VMH, KEGG or MetaCyc, so a group may be only a fragment of its pathway.

1. phosphoglucosamine mutase, EC 5.4.2.10
   alpha-D-glucosamine 1-phosphate(1-) <=> alpha-D-glucosamine 6-phosphate(1-)  (cytosol)
   Genes: IHPHHPKO_04069

2. glutamate racemase, EC 5.1.1.3
   D-glutamate(1-) <=> L-glutamate(1-)  (cytosol)
   Genes: IHPHHPKO_00223

3. glucosamine-1-phosphate N-acetyltransferase, EC 2.3.1.157, 2.3.1.4
   acetyl-CoA(4-) + alpha-D-glucosamine 1-phosphate(1-) => N-acetyl-alpha-D-glucosamine 1-phosphate(2-) + coenzyme A(4-) + hydron  (cytosol)
   Genes: IHPHHPKO_04650

4. UDP-N-acetylglucosamine diphosphorylase, EC 2.7.7.23
   N-acetyl-alpha-D-glucosamine 1-phosphate(2-) + hydron + UTP(4-) => diphosphate(3-) + UDP-N-acetyl-alpha-D-glucosamine(2-)  (cytosol)
   Genes: IHPHHPKO_04650

5. UDP-N-acetylglucosamine 2-epimerase, EC 5.1.3.14
   UDP-N-acetyl-alpha-D-glucosamine(2-) <=> UDP-N-acetyl-alpha-D-mannosamine(2-)  (cytosol)
   Genes: IHPHHPKO_00042

6. UDP-N-acetyl-D-mannosamine oxidoreductase, EC 1.1.1.336
   H2O + 2 NAD(1-) + UDP-N-acetyl-alpha-D-mannosamine(2-) => 3 hydron + 2 NADH(2-) + UDP-N-acetyl-alpha-D-mannosaminouronate(3-)  (cytosol)
   Genes: IHPHHPKO_00043

7. glucose-1-phosphate thymidylyltransferase, EC 2.7.7.24
   dTTP(4-) + D-glucopyranose 1-phosphate(2-) + hydron => dTDP-alpha-D-glucose(2-) + diphosphate(3-)  (cytosol)
   Genes: IHPHHPKO_00045

8. dTDPglucose 4,6-dehydratase, EC 4.2.1.46
   dTDP-alpha-D-glucose(2-) => dTDP-4-dehydro-6-deoxy-alpha-D-glucose(2-) + H2O  (cytosol)
   Genes: IHPHHPKO_02916

9. dTDP-4-dehydrorhamnose 3,5-epimerase, EC 5.1.3.13
   dTDP-4-dehydro-6-deoxy-alpha-D-glucose(2-) => dTDP-4-dehydro-beta-L-rhamnose(2-)  (cytosol)
   Genes: GAP

10. dTDP-4-dehydrorhamnose reductase, EC 1.1.1.133
   dTDP-4-dehydro-beta-L-rhamnose(2-) + hydron + NADPH(4-) => dTDP-6-deoxy-beta-L-mannose(2-) + NADP(3-)  (cytosol)
   Genes: GAP

11. UDP-N-acetylenolpyruvoylglucosamine reductase, EC 1.3.1.98
   hydron + NADPH(4-) + UDP-N-acetyl-3-O-(1-carboxylatovinyl)-alpha-D-glucosamine(3-) => NADP(3-) + UDP-N-acetyl-alpha-D-muramate(3-)  (cytosol)
   Genes: IHPHHPKO_00228

12. UDP-N-acetylmuramoyl-L-alanine synthetase, EC 6.3.2.8
   L-alanine + ATP(4-) + UDP-N-acetyl-alpha-D-muramate(3-) => ADP(3-) + hydron + phosphate + UDP-N-acetylmuramoyl-L-alaninate(3-)  (cytosol)
   Genes: IHPHHPKO_00853

13. D-alanine-D-alanine ligase (reversible), EC 6.3.2.4
   2 D-alanine + ATP(4-) <=> ADP(3-) + D-alanyl-D-alanine zwitterion + hydron + phosphate  (cytosol)
   Genes: IHPHHPKO_01167 or IHPHHPKO_00854

14. UDP-N-acetylmuramoyl-L-alanyl-D-glutamyl-meso-2,6-diaminopimeloyl-D-alanyl-D-alanine synthetase, EC 6.3.2.10
   D-alanyl-D-alanine zwitterion + ATP(4-) + UDP-N-acetyl-alpha-D-muramoyl-L-alanyl-D-gamma-glutamyl-meso-2,6-diaminoheptanedioate(4-) => ADP(3-) + hydron + phosphate + UDP-N-acetylmuramoyl-L-alanyl-gamma-D-glutamyl-meso-2,6-diaminopimeloyl-D-alanyl-D-alaninate(4-)  (cytosol)
   Genes: IHPHHPKO_00848

15. UTP-glucose-1-phosphate uridylyltransferase (irreversible), EC 2.7.7.64, 2.7.7.9
   D-glucopyranose 1-phosphate(2-) + hydron + UTP(4-) => diphosphate(3-) + UDP-alpha-D-glucose(2-)  (cytosol)
   Genes: IHPHHPKO_01346 and IHPHHPKO_02937

16. UDPglucose 6-dehydrogenase, EC 1.1.1.22
   H2O + 2 NAD(1-) + UDP-alpha-D-glucose(2-) => 3 hydron + 2 NADH(2-) + UDP-alpha-D-glucuronate(3-)  (cytosol)
   Genes: IHPHHPKO_02912

17. GDP-4-oxo-L-fucose reductase, EC 1.1.1.271
   GDP-4-dehydro-6-deoxy-alpha-D-mannose(2-) + hydron + NADPH(4-) => GDP-beta-L-fucose(2-) + NADP(3-)  (cytosol)
   Genes: GAP

18. mannose-1-phosphate guanylyltransferase (GDP), EC 2.7.7.22
   GDP(3-) + hydron + alpha-D-mannose 1-phosphate(2-) => GDP-alpha-D-mannose(2-) + phosphate  (cytosol)
   Genes: GAP

19. GDP-mannose phyrophosphatase, EC 3.6.1.-, 3.6.1.21
   GDP-alpha-D-mannose(2-) + H2O => guanosine 5'-monophosphate(2-) + 2 hydron + alpha-D-mannose 1-phosphate(2-)  (cytosol)
   Genes: IHPHHPKO_03329

20. GDP-mannose mannosyl hydrolase
   GDP-alpha-D-mannose(2-) + H2O => GDP(3-) + hydron + D-mannopyranose  (cytosol)
   Genes: GAP

21. undecaprenyl-phosphate glucose phosphotransferase
   ditrans,polycis-undecaprenyl phosphate(2-) + UDP-alpha-D-glucose(2-) <=> alpha-D-glucosyl ditrans,polycis-undecaprenyl diphosphate(2-) + uridine 5'-monophosphate(2-)  (cytosol)
   Genes: GAP

22. phospho-N-acetylmuramoyl-pentapeptide-transferase (meso-2,6-diaminopimelate), EC 2.7.8.13
   ditrans,polycis-undecaprenyl phosphate(2-) + UDP-N-acetylmuramoyl-L-alanyl-gamma-D-glutamyl-meso-2,6-diaminopimeloyl-D-alanyl-D-alaninate(4-) => undecaprenyldiphospho-N-acetylmuramoyl-L-alanyl-D-gamma-glutamyl-meso-2,6-diaminopimeloyl-D-alanyl-D-alanine(4-) + uridine 5'-monophosphate(2-)  (cytosol)
   Genes: IHPHHPKO_00849

23. UDP-N-acetylglucosamine-N-acetylmuramyl-(pentapeptide)pyrophosphoryl-undecaprenol N-acetylglucosamine transferase, EC 2.4.1.227
   UDP-N-acetyl-alpha-D-glucosamine(2-) + undecaprenyldiphospho-N-acetylmuramoyl-L-alanyl-D-gamma-glutamyl-meso-2,6-diaminopimeloyl-D-alanyl-D-alanine(4-) => hydron + undecaprenyldiphospho-N-acetyl-(N-acetylglucosaminyl)muramoyl-L-alanyl-D-gamma-glutamyl-meso-2,6-diaminopimeloyl-D-alanyl-D-alanine(4-) + UDP(3-)  (cytosol)
   Genes: IHPHHPKO_00852

24. UDP-N-acetylmuramoyl-L-alanyl-D-glutamate synthetase, EC 6.3.2.9
   ATP(4-) + D-glutamate(1-) + UDP-N-acetylmuramoyl-L-alaninate(3-) => ADP(3-) + hydron + phosphate + UDP-N-acetyl-alpha-D-muramoyl-L-alanyl-D-glutamate(4-)  (cytosol)
   Genes: IHPHHPKO_00850

25. UDP-N-acetylmuramoyl-L-alanyl-D-glutamyl-meso-2,6-diaminopimelate synthetase, EC 6.3.2.13
   meso-2,6-diaminopimelic acid dizwitterion + ATP(4-) + UDP-N-acetyl-alpha-D-muramoyl-L-alanyl-D-glutamate(4-) => ADP(3-) + hydron + phosphate + UDP-N-acetyl-alpha-D-muramoyl-L-alanyl-D-gamma-glutamyl-meso-2,6-diaminoheptanedioate(4-)  (cytosol)
   Genes: IHPHHPKO_00847

26. UDP-N-acetyl-D-mannosaminuronic acid transferase, EC 2.4.1.180
   UDP-N-acetyl-alpha-D-mannosaminouronate(3-) + N-acetyl-alpha-D-glucosaminyl-1-diphospho-ditrans,polycis-undecaprenol(2-) => hydron + UDP(3-) + beta-D-ManNAcA-(1->4)-alpha-D-GlcNAc-1-diphospho-ditrans,polycis-undecaprenol(3-)  (cytosol)
   Genes: IHPHHPKO_00051

27. UDP-N-acetylglucosamine:undecaprenylphosphate N-acetylglucosamine -1-phosphate transferase
   UDP-N-acetyl-alpha-D-glucosamine(2-) + ditrans,polycis-undecaprenyl phosphate(2-) => uridine 5'-monophosphate(2-) + N-acetyl-alpha-D-glucosaminyl-1-diphospho-ditrans,polycis-undecaprenol(2-)  (cytosol)
   Genes: IHPHHPKO_00040

28. fatty-acid-CoA ligase (hexadecanoate transport via vectoral Co-A coupling)
   ATP(4-) [cytosol] + coenzyme A(4-) [cytosol] + hydron [periplasm] + hexadecanoate [periplasm] => adenosine 5'-monophosphate(2-) [cytosol] + hydron [cytosol] + palmitoyl-CoA(4-) [cytosol] + diphosphate(3-) [cytosol]
   Genes: IHPHHPKO_02523 or IHPHHPKO_02630

29. fatty-acid-CoA thioesterase (hexadecanoate), EC 3.1.2.2, 3.1.2.22
   H2O + palmitoyl-CoA(4-) => coenzyme A(4-) + hydron + hexadecanoate  (cytosol)
   Genes: IHPHHPKO_01237

30. fatty-acid-CoA ligase (octadecanoate transport via vectoral Co-A coupling)
   ATP(4-) [cytosol] + coenzyme A(4-) [cytosol] + hydron [periplasm] + octadecanoate [periplasm] => adenosine 5'-monophosphate(2-) [cytosol] + hydron [cytosol] + diphosphate(3-) [cytosol] + stearoyl-CoA(4-) [cytosol]
   Genes: IHPHHPKO_02523 or IHPHHPKO_02630

31. fatty-acid-CoA thioesterase (octadecanoate), EC 3.1.2.2
   H2O + stearoyl-CoA(4-) => coenzyme A(4-) + hydron + octadecanoate  (cytosol)
   Genes: IHPHHPKO_01237

32. fatty-acid-CoA ligase (octanoate transport via vectoral Co-A coupling)
   ATP(4-) [cytosol] + coenzyme A(4-) [cytosol] + hydron [periplasm] + octanoate [periplasm] => adenosine 5'-monophosphate(2-) [cytosol] + hydron [cytosol] + octanoyl-CoA(4-) [cytosol] + diphosphate(3-) [cytosol]
   Genes: IHPHHPKO_02630 or IHPHHPKO_02523

33. fatty-acid-CoA thioesterase (octanoate)
   H2O + octanoyl-CoA(4-) => coenzyme A(4-) + hydron + octanoate  (cytosol)
   Genes: IHPHHPKO_01237

34. fatty-acid-CoA ligase (hexanoate transport via vectoral Co-A coupling)
   ATP(4-) [cytosol] + coenzyme A(4-) [cytosol] + hydron [periplasm] + hexanoate [periplasm] => adenosine 5'-monophosphate(2-) [cytosol] + hydron [cytosol] + hexanoyl-CoA(4-) [cytosol] + diphosphate(3-) [cytosol]
   Genes: IHPHHPKO_02630 or IHPHHPKO_02523

35. fatty-acid-CoA thioesterase (hexanoate)
   H2O + hexanoyl-CoA(4-) => coenzyme A(4-) + hydron + hexanoate  (cytosol)
   Genes: IHPHHPKO_01237

36. fatty-acid-CoA ligase (decanoate transport via vectoral Co-A coupling)
   ATP(4-) [cytosol] + coenzyme A(4-) [cytosol] + decanoate [periplasm] + hydron [periplasm] => adenosine 5'-monophosphate(2-) [cytosol] + decanoyl-CoA(4-) [cytosol] + hydron [cytosol] + diphosphate(3-) [cytosol]
   Genes: IHPHHPKO_02630 or IHPHHPKO_02523

37. fatty-acid-CoA thioesterase (decanoate), EC 3.1.2.2
   decanoyl-CoA(4-) + H2O => coenzyme A(4-) + decanoate + hydron  (cytosol)
   Genes: IHPHHPKO_01237

38. fatty-acid-CoA ligase (dodecanoate transport via vectoral Co-A coupling)
   ATP(4-) [cytosol] + coenzyme A(4-) [cytosol] + dodecanoate [periplasm] + hydron [periplasm] => adenosine 5'-monophosphate(2-) [cytosol] + lauroyl-CoA(4-) [cytosol] + hydron [cytosol] + diphosphate(3-) [cytosol]
   Genes: IHPHHPKO_02523 or IHPHHPKO_02630

39. fatty-acid-CoA thioesterase (dodecanoate), EC 3.1.2.2
   lauroyl-CoA(4-) + H2O => coenzyme A(4-) + dodecanoate + hydron  (cytosol)
   Genes: IHPHHPKO_01237

40. fatty-acid-CoA ligase (tetradecanoate transport via vectoral Co-A coupling)
   ATP(4-) [cytosol] + coenzyme A(4-) [cytosol] + hydron [periplasm] + tetradecanoate [periplasm] => adenosine 5'-monophosphate(2-) [cytosol] + hydron [cytosol] + diphosphate(3-) [cytosol] + myristoyl-CoA(4-) [cytosol]
   Genes: IHPHHPKO_02523 or IHPHHPKO_02630

41. fatty-acid-CoA thioesterase (tetradecanoate), EC 3.1.2.2
   H2O + myristoyl-CoA(4-) => coenzyme A(4-) + hydron + tetradecanoate  (cytosol)
   Genes: IHPHHPKO_01237

42. fatty-acid-CoA ligase (octadecenoate transport via vectoral Co-A coupling)
   ATP(4-) [cytosol] + coenzyme A(4-) [cytosol] + hydron [periplasm] + oleate [periplasm] => adenosine 5'-monophosphate(2-) [cytosol] + hydron [cytosol] + oleoyl-CoA(4-) [cytosol] + diphosphate(3-) [cytosol]
   Genes: IHPHHPKO_02630 or IHPHHPKO_02523

43. fatty-acid-CoA thioesterase (octadecenoate)
   H2O + oleoyl-CoA(4-) => coenzyme A(4-) + hydron + oleate  (cytosol)
   Genes: IHPHHPKO_01237

44. fatty-acid-CoA ligase (tetradecenoate transport via vectoral Co-A coupling)
   ATP(4-) [cytosol] + coenzyme A(4-) [cytosol] + hydron [periplasm] + myristoleate [periplasm] => adenosine 5'-monophosphate(2-) [cytosol] + hydron [cytosol] + diphosphate(3-) [cytosol] + (9Z)-myristoleoyl-CoA(4-) [cytosol]
   Genes: IHPHHPKO_02523 or IHPHHPKO_02630

45. fatty-acid-CoA thioesterase (tetradecenoate)
   H2O + (9Z)-myristoleoyl-CoA(4-) => coenzyme A(4-) + hydron + myristoleate  (cytosol)
   Genes: IHPHHPKO_01237

46. fatty-acid-CoA ligase (hexadecenoate transport via vectoral Co-A coupling)
   ATP(4-) [cytosol] + coenzyme A(4-) [cytosol] + hydron [periplasm] + palmitoleate [periplasm] => adenosine 5'-monophosphate(2-) [cytosol] + hydron [cytosol] + palmitoleoyl-CoA(4-) [cytosol] + diphosphate(3-) [cytosol]
   Genes: IHPHHPKO_02630 or IHPHHPKO_02523

47. fatty-acid-CoA thioesterase (hexadecenoate)
   H2O + palmitoleoyl-CoA(4-) => coenzyme A(4-) + hydron + palmitoleate  (cytosol)
   Genes: IHPHHPKO_01237

48. glutamine-fructose-6-phosphate transaminase, EC 2.6.1.16
   beta-D-fructofuranose 6-phosphate(2-) + L-glutamine => alpha-D-glucosamine 6-phosphate(1-) + L-glutamate(1-)  (cytosol)
   Genes: IHPHHPKO_04649

49. Ethanolamine ammonia-lyase, EC 4.3.1.7
   ethanolaminium(1+) => acetaldehyde + ammonium  (cytosol)
   Genes: IHPHHPKO_03312 and IHPHHPKO_03311

50. myo-inositol 1-phosphatase, EC 3.1.3.25
   H2O + 1D-myo-inositol 1-phosphate(2-) => myo-inositol + phosphate  (cytosol)
   Genes: IHPHHPKO_03403

51. undecaprenyl-diphosphatase
   H2O + ditrans,polycis-undecaprenyl diphosphate(3-) => hydron + phosphate + ditrans,polycis-undecaprenyl phosphate(2-)  (cytosol)
   Genes: IHPHHPKO_01612 or IHPHHPKO_02156 or IHPHHPKO_03958

52. undecaprenyl-diphosphatase (periplasm)
   H2O + ditrans,polycis-undecaprenyl diphosphate(3-) => hydron + phosphate + ditrans,polycis-undecaprenyl phosphate(2-)  (periplasm)
   Genes: IHPHHPKO_02156 or IHPHHPKO_03958 or IHPHHPKO_01612

53. 5-keto-4-deoxyuronate isomerase
   5-dehydro-4-deoxy-D-glucuronate => 3-deoxy-D-glycero-hexo-2,5-diulosonate  (cytosol)
   Genes: IHPHHPKO_03751

54. UDPgalactopyranose mutase, EC 5.4.99.9
   UDP-alpha-D-galactose(2-) => UDP-alpha-D-galactofuranose(2-)  (cytosol)
   Genes: GAP

Subsystem: Cell Envelope Biosynthesis